Path2Models BMID000000142789: Nitrogen metabolism
Organism: Streptococcus mutans GS-5
8 reactions and 7 genes.
The model assigns no subsystems; reactions are grouped by the KEGG pathway of their KEGG reaction, so a group may be only a fragment of its pathway. Arrows are two-way because the pipeline did not curate directions.

1. L-Glutamate:ammonia ligase (ADP-forming) (MNXR32767_i), EC 6.3.1.2
   H(+) + L-glutamine zwitterion + ADP + phosphate ⇌ NH4(+) + ATP + L-glutamate  (intracellular)
   Genes: SMUGS5_01505

2. L-Glutamate:NADP+ oxidoreductase (transaminating) (MNXR31609_i), EC 1.4.1.13
   H(+) + 2-oxoglutarate + L-glutamine zwitterion + NADPH ⇌ NADP(+) + 2 L-glutamate  (intracellular)
   Genes: SMUGS5_01510 or SMUGS5_01515 or SMUGS5_04035

3. L-glutamate:NAD+ oxidoreductase (transaminating) (MNXR31608_i), EC 1.4.1.14
   H(+) + NADH(2-) + 2-oxoglutarate + L-glutamine zwitterion ⇌ NAD(+) + 2 L-glutamate  (intracellular)
   Genes: SMUGS5_01510 or SMUGS5_01515 or SMUGS5_04035

4. L-Glutamate:NADP+ oxidoreductase (deaminating) (MNXR33333_i), EC 1.4.1.13, 1.4.1.2, 1.4.1.3, 1.4.1.4
   H2O + NADP(+) + L-glutamate ⇌ H(+) + NH4(+) + 2-oxoglutarate + NADPH  (intracellular)
   Genes: SMUGS5_04035 or SMUGS5_01510 or SMUGS5_01515

5. L-glutamate:NAD+ oxidoreductase (deaminating) (MNXR32818_i), EC 1.4.1.2, 1.4.1.3, 1.4.1.4
   H2O + NAD(+) + L-glutamate ⇌ H(+) + NADH(2-) + NH4(+) + 2-oxoglutarate  (intracellular)
   Genes: SMUGS5_04035 or SMUGS5_01510 or SMUGS5_01515

6. Carbon-dioxide:ammonia ligase (ADP-forming,carbamate-phosphorylating) (MNXR6370_i), EC 6.3.4.16
   3 H(+) + carbamoyl phosphate(2-) + 2 ADP + phosphate ⇌ CO(2) + NH4(+) + H2O + 2 ATP  (intracellular)
   Genes: SMUGS5_01055

7. carbonate hydro-lyase (carbon-dioxide-forming) (MNXR2856_i), EC 1.6.5.4, 4.2.1.1
   H(+) + bicarbonate ⇌ CO(2) + H2O  (intracellular)
   Genes: SMUGS5_01330 or SMUGS5_07180

8. ATP:carbamate phosphotransferase (MNXR5992_i), EC 2.7.2.2, 6.3.4.16
   ATP + carbamate ⇌ carbamoyl phosphate(2-) + ADP  (intracellular)
   Genes: SMUGS5_01055

Genes: SMUGS5_01510, SMUGS5_01515, SMUGS5_04035, SMUGS5_01505, SMUGS5_01330, SMUGS5_07180, SMUGS5_01055